Butanoate metabolism in Pseudomonas aeruginosa 19BR
Subsystem of AGORA2 Pseudomonas aeruginosa 19BR, a genome-scale metabolic model of Pseudomonas aeruginosa 19BR, version 2.01. It holds 14 reactions and 27 genes.
Reactions are grouped by the subsystem they have in other AGORA2 strains.

- H+ + trans-Hex-2-enoyl-CoA + NADH <-> Hexanoyl-CoA (n-C6:0CoA) + NAD+ in the cytoplasm. acyl-CoA dehydrogenase (hexanoyl-CoA) (EC 1.3.8.1), encoded by IAI_RS0108020 or IAI_RS0112460 or IAI_RS0110545 or IAI_RS0114990 or IAI_RS0116585.
- (R)-3-hydroxybutyrate + NAD+ <-> Acetoacetate + H+ + NADH in the cytoplasm. (R)-3-Hydroxybutanoate:NAD+ oxidoreductase (EC 1.1.1.30), encoded by IAI_RS0110485 or WP_019726132.1.
- R R 2 3 Butanediol + NAD+ <-> (R)-Acetoin + H+ + NADH in the cytoplasm. R R butanediol dehydrogenase (EC 1.1.1.4), encoded by IAI_RS0123650.
- (R)-Acetoin + CoA + NAD+ <-> Acetaldehyde + Acetyl-CoA + H+ + NADH in the cytoplasm. acetoin dehydrogenase complex (EC 2.3.1.190), encoded by IAI_RS0123645 and IAI_RS0123640 and unknown gene and IAI_RS0123635.
- Acetyl-CoA + Butyrate -> Acetate + Butanoyl-CoA in the cytoplasm. Acetyl-CoA:butyrate-CoA transferase (EC 2.8.3.8), no gene assigned.
- crotonoyl-CoA(4-) + H+ + NADH <-> Butanoyl-CoA + NAD+ in the cytoplasm. acyl-CoA dehydrogenase (butanoyl-CoA) (EC 1.3.8.1), encoded by IAI_RS0116585 or IAI_RS0114990 or IAI_RS0112460 or IAI_RS0110545 or IAI_RS0108020 or IAI_RS0128585 or IAI_RS0125120 or IAI_RS0113870 or IAI_RS0108515.
- Butanoyl-CoA + FAD -> crotonoyl-CoA(4-) + FADH2 in the cytoplasm. acyl-CoA dehydrogenase (butanoyl-CoA), no gene assigned.
- FAD + glutaryl-CoA(5-) + H+ -> crotonoyl-CoA(4-) + CO2 + FADH2 in the cytoplasm. glutaryl-CoA dehydrogenase (EC 1.3.8.6), encoded by IAI_RS0102290 or WP_003084682.1.
- Hydroxymethylglutaryl-CoA -> Acetoacetate + Acetyl-CoA in the cytoplasm. Hydroxymethylglutaryl-CoA lyase (EC 4.1.3.4), encoded by WP_003088593.1 or IAI_RS0110525.
- Acetoacetyl-CoA + H+ + NADPH -> (S)-3-hydroxybutanoyl-CoA(4-) + NADP+ in the cytoplasm. acetoacetyl-CoA reductase reversible, encoded by IAI_RS0130735 or IAI_RS0108500 or IAI_RS0130735 or IAI_RS0108500.
- (S)-3-hydroxybutanoyl-CoA(4-) <-> (R)-3-hydroxybutanoyl-CoA(4-) in the cytoplasm. (S)-3-Hydroxybutanoyl-coa[c] 3-epimerase (EC 5.1.2.3), encoded by IAI_RS0129710 or IAI_RS0109060 or IAI_RS0117615 or IAI_RS0129710 or IAI_RS0109060 or IAI_RS0117615.
- (S,S)-2,3-Butanediol + NAD+ <-> (S)-Acetoin + H+ + NADH in the cytoplasm. (S,S)-Butane-2,3-diol:NAD+ oxidoreductase (EC 1.1.1.76), encoded by IAI_RS0123650.
- H2O + NAD+ + Succinic semialdehyde <-> 2 H+ + NADH + Succinate in the cytoplasm. succinate-semialdehyde dehydrogenase (NAD), reversible (EC 1.2.1.16, 1.2.1.24), encoded by IAI_RS0129430 or WP_019726585.1 or WP_003454694.1.
- H2O + NADP+ + Succinic semialdehyde <-> 2 H+ + NADPH + Succinate in the cytoplasm. succinate-semialdehyde dehydrogenase (NADP), reversible (EC 1.2.1.16), encoded by IAI_RS0129430.

Genes: IAI_RS0129710, IAI_RS0109060, IAI_RS0117615, IAI_RS0116585, IAI_RS0114990, IAI_RS0112460, IAI_RS0110545, IAI_RS0108020, IAI_RS0128585, IAI_RS0125120, IAI_RS0113870, IAI_RS0108515, IAI_RS0123645, IAI_RS0123640, IAI_RS0123635, IAI_RS0110485, WP_019726132.1, IAI_RS0123650, IAI_RS0102290, WP_003084682.1, WP_003088593.1, IAI_RS0110525, IAI_RS0130735, IAI_RS0108500, IAI_RS0129430, WP_019726585.1, WP_003454694.1